NCI_H23_Zielinski_2017_core (PhysiCelldFBA/dfba_sbml_models): Glycine, serine and threonine metabolism
Organism: Homo sapiens
4 reactions and 5 genes.
The model file names no subsystems; reactions are grouped by the subsystem or pathway that their identifiers have in BiGG, VMH, KEGG or MetaCyc, so a group may be only a fragment of its pathway.

1. glycine C-acetyltransferase (GLYATm), EC 2.3.1.29, 2.3.1.37
   Acetyl-CoA + Glycine <-> L-2-Amino-3-oxobutanoate + CoA  (mitochondrion)
   Genes: GCAT

2. glycine-cleavage complex (lipoylprotein), mitochondrial (GCCam), EC 1.4.4.2
   Glycine + H+ + Lipoylprotein <-> S-Aminomethyldihydrolipoylprotein + CO2  (mitochondrion)
   Genes: AMT and DLD and GCSH and GLDC

3. glycine-cleavage complex (lipoylprotein) irreversible, mitochondrial (GCCbim), EC 2.1.2.10
   S-Aminomethyldihydrolipoylprotein + 5,6,7,8-Tetrahydrofolate -> Dihydrolipolprotein + 5,10-Methylenetetrahydrofolate + Ammonium  (mitochondrion)
   Genes: AMT and DLD and GCSH and GLDC

4. glycine-cleavage complex (lipoylprotein), mitochondrial (GCCcm), EC 1.8.1.4
   Dihydrolipolprotein + NAD+ <-> H+ + Lipoylprotein + NADH  (mitochondrion)
   Genes: AMT and DLD and GCSH and GLDC

Genes: AMT, DLD, GCSH, GLDC, GCAT